# De Novo Triacylglycerol Biosynthesis TG(20:5(5Z,8Z,11Z,14Z,17Z)/22:0/22:5(4Z,7Z,10Z,13Z,16Z)) (SMP0068198, PW069208)

Organism: Mus musculus
Category: Metabolite Pathway / Metabolic

## Summary
A triglyceride (TG, triacylglycerol, TAG, or triacylglyceride) is an ester derived from glycerol and three fatty acids. Triglycerides are the main constituents of body fat in humans and other animals, as well as vegetable fat. They are also present in the blood to enable the bidirectional transference of adipose fat and blood glucose from the liver, and are a major component of human skin oils (Wikipedia). De novo biosynthesis of triglycerides is also known as the phosphatidic acid pathway, and it is mainly associated with the liver and adipose tissue. All membrane-localized enzymes are coloured dark green in the image. First, dihydroxyacetone phosphate (or glycerone phosphate) from glycolysis is used by the cytosolic enzyme glycerol-3-phosphate dehydrogenase [NAD(+)] to synthesize sn-glycerol 3-phosphate. Second, the mitochondrial outer membrane enzyme glycerol-3-phosphate acyltransferase esterifies an acyl-group to the sn-1 position of sn-glycerol 3-phosphate to form 1-acyl-sn-glycerol 3-phosphate (lysophosphatidic acid or LPA). The next three steps are localized to the endoplasmic reticulum membrane. The enzyme 1-acyl-sn-glycerol-3-phosphate acyltransferase converts LPA into phosphatidic acid (1,2-diacyl-sn-glycerol 3-phosphate) by esterifying an acyl-group to the sn-2 position of the glycerol backbone. Next, magnesium-dependent phosphatidate phosphatase catalyzes the conversion of phosphatidic acid into diacylglycerol. Last, the enzyme diacylglycerol O-acyltransferase synthesizes triacylglycerol from diacylglycerol and a fatty acyl-CoA.

## Reactions
1. NADH + Dihydroxyacetone phosphate + Hydrogen Ion => NAD + Glycerol 3-phosphate; enzyme: Glycerol-3-phosphate dehydrogenase [NAD(+)], cytoplasmic (Gpd1)
2. Eicosapentaenoyl-CoA + Glycerol 3-phosphate => Coenzyme A + LPA(20:5(5Z,8Z,11Z,14Z,17Z)/0:0); enzyme: Glycerol-3-phosphate acyltransferase 1, mitochondrial (Gpam)
3. Transport: LPA(20:5(5Z,8Z,11Z,14Z,17Z)/0:0) [Mitochondrial Outer Membrane] => LPA(20:5(5Z,8Z,11Z,14Z,17Z)/0:0) [Endoplasmic Reticulum Membrane]
4. Docosanoyl-CoA + LPA(20:5(5Z,8Z,11Z,14Z,17Z)/0:0) => Coenzyme A + PA(20:5(5Z,8Z,11Z,14Z,17Z)/22:0); enzyme: 1-acyl-sn-glycerol-3-phosphate acyltransferase beta (Agpat2)
5. Water + PA(20:5(5Z,8Z,11Z,14Z,17Z)/22:0) => DG(20:5(5Z,8Z,11Z,14Z,17Z)/22:0/0:0) + Phosphate; enzyme: Phosphatidate phosphatase LPIN1 (Lpin1)
6. DG(20:5(5Z,8Z,11Z,14Z,17Z)/22:0/0:0) + Osbondoyl-CoA => Coenzyme A + TG(20:5(5Z,8Z,11Z,14Z,17Z)/22:0/22:5(4Z,7Z,10Z,13Z,16Z)); enzyme: Diacylglycerol O-acyltransferase 1 (Dgat1)

## Linked pathways
Glycolysis via Dihydroxyacetone phosphate

## Proteins
Diacylglycerol O-acyltransferase 1 (Dgat1, Q9Z2A7); Glycerol-3-phosphate acyltransferase 1, mitochondrial (Gpam, Q61586); Phosphatidate phosphatase LPIN1 (Lpin1, Q91ZP3); 1-acyl-sn-glycerol-3-phosphate acyltransferase beta (Agpat2, Q8K3K7); Glycerol-3-phosphate dehydrogenase [NAD(+)], cytoplasmic (Gpd1, P13707)

## Metabolites
Coenzyme A; DG(20:5(5Z,8Z,11Z,14Z,17Z)/22:0/0:0); Dihydroxyacetone phosphate; Docosanoyl-CoA; Eicosapentaenoyl-CoA; Glycerol 3-phosphate; Hydrogen Ion; LPA(20:5(5Z,8Z,11Z,14Z,17Z)/0:0); NAD; NADH; Osbondoyl-CoA; PA(20:5(5Z,8Z,11Z,14Z,17Z)/22:0); Phosphate; TG(20:5(5Z,8Z,11Z,14Z,17Z)/22:0/22:5(4Z,7Z,10Z,13Z,16Z)); Water

## References
PMID 8944226, PMID 3027100, PMID 3755721, PMID 3015943, PMID 11792863, PMID 11138012, PMID 16141072